# Cardiolipin Biosynthesis CL(20:4(5Z,8Z,11Z,14Z)/14:0/20:5(5Z,8Z,11Z,14Z,17Z)/18:4(6Z,9Z,12Z,15Z)) (SMP0672521)

Organism: Rattus norvegicus
Category: Metabolite Pathway / Metabolic

## Description
Cardiolipin (CL) is an important component of the inner mitochondrial membrane where it constitutes about 20% of the total lipid composition. It is essential for the optimal function of numerous enzymes that are involved in mitochondrial energy metabolism (Wikipedia). Cardiolipin biosynthesis occurs mainly in the mitochondria, but there also exists an alternative synthesis route for CDP-diacylglycerol that takes place in the endoplasmic reticulum. This second route may supplement this pathway. All membrane-localized enzymes are coloured dark green in the image. First, dihydroxyacetone phosphate (or glycerone phosphate) from glycolysis is used by the cytosolic enzyme glycerol-3-phosphate dehydrogenase [NAD(+)] to synthesize sn-glycerol 3-phosphate. Second, the mitochondrial outer membrane enzyme glycerol-3-phosphate acyltransferase esterifies an acyl-group to the sn-1 position of sn-glycerol 3-phosphate to form 1-acyl-sn-glycerol 3-phosphate (lysophosphatidic acid or LPA). Third, the enzyme 1-acyl-sn-glycerol-3-phosphate acyltransferase converts LPA into phosphatidic acid (PA or 1,2-diacyl-sn-glycerol 3-phosphate) by esterifying an acyl-group to the sn-2 position of the glycerol backbone. PA is then transferred to the inner mitochondrial membrane to continue cardiolipin synthesis. Fourth, magnesium-dependent phosphatidate cytidylyltransferase catalyzes the conversion of PA into CDP-diacylglycerol. Fifth, CDP-diacylglycerol--glycerol-3-phosphate 3-phosphatidyltransferase synthesizes phosphatidylglycerophosphate (PGP). Sixth, phosphatidylglycerophosphatase and protein-tyrosine phosphatase dephosphorylates PGP to form phosphatidylglycerol (PG). Last, cardiolipin synthase catalyzes the synthesis of cardiolipin by transferring a phosphatidyl group from a second CDP-diacylglycerol to PG. It requires a divalent metal cation cofactor.

## References
PMID 15057822, PMID 22673903, PMID 15489334, PMID 15632090